One subsystem of AGORA2 Salmonella enterica subsp enterica serovar Newport str Levine 15, a genome-scale metabolic model of Salmonella enterica subsp enterica serovar Newport str Levine 15, version 2.01: 7 reactions and 8 genes.

reaction | equation | compartment | EC | gene rule | PMID
alpha-L-fucoside fucohydrolase | alpha-L-Fucoside + H2O <=> L-fucose + alcohol | cytosol | - | WP_000186202.1 | -
CMP-N-acetylneuraminate:alpha-N-acetylneuraminyl-2,3-beta-D-galactoside alpha-2,8-N-acetylneuraminyltransferase | CMP-N-acetyl-beta-neuraminate(2-) + alpha-N-acetylneuraminosyl-(2->3)-beta-D-galactosyl-(1->4)-beta-D-glucosylceramide(1-) <=> CMP + GD3 + H+ | cytosol | - | SEENLE15_RS18645 or WP_000348074.1 | -
CMP-N-acetylneuraminate:alpha-N-acetylneuraminyl-2,3-beta-D-galactoside alpha-2,8-N-acetylneuraminyltransferase | alpha-N-Acetylneuraminyl-2,3-beta-D-galactosyl-R + CMP-N-acetyl-beta-neuraminate(2-) <=> alpha-N-Acetylneuraminyl-2,8-alpha-N-acetylneuraminyl-2,3-beta-D- galactosyl-R + CMP + H+ | cytosol | - | SEENLE15_RS18645 or WP_000348074.1 | -
Acylneuraminyl hydrolase | N-acetylneuraminate + GT1b <=> GQ1 + H2O | cytosol | - | SEENLE15_RS00305 or WP_000871555.1 | -
Acylneuraminyl hydrolase | N-acetylneuraminate + D-galactosyl-N-acylsphingosine + H+ <=> N-Acetylneuraminyl-Galactosylceramide + H2O | cytosol | - | SEENLE15_RS00305 or WP_000871555.1 | -
Dolichyl-beta-D-mannosyl-phosphate dolichylphosphohydrolase | Dolichyl phosphate D-mannose, human liver homolog + 10 H2O <=> dolichyl phosphate(2-) + 10 H+ + 10 D-Mannose | cytosol | - | WP_000595624.1 | -
UDP-alpha-D-galactose:D-galactosyl-(1->4)-beta-D-glucosyl-R 3-beta-galactosyltransferase | D-Galactosyl-1,4-beta-D-glucosyl-R + UDP-D-galactose(2-) <=> D-Galactosyl-1,3-beta-D-galactosyl-1,4-beta-D-glucosyl-R + H+ + UDP | cytosol | - | WP_000741217.1 or SEENLE15_RS19725 | -

Genes: WP_000186202.1, SEENLE15_RS18645, WP_000348074.1, SEENLE15_RS00305, WP_000871555.1, WP_000595624.1, WP_000741217.1, SEENLE15_RS19725

Subsystem: N-glycan degradation